One subsystem of 948102.3 (emmamglass/ProbioticsAndWomensHealth), a genome-scale metabolic model of Mycobacteroides franklinii: 30 reactions and 19 genes.
The model file names no subsystems; reactions are grouped by the subsystem or pathway that their identifiers have in BiGG, VMH, KEGG or MetaCyc, so a group may be only a fragment of its pathway.
The model names genes by KEGG entries, such as mste:MSTE_03859. These are probably homologs, not this organism's own genes.

- L-Adrenaline + H2O + O2 → 3,4-Dihydroxymandelaldehyde + H2O2 + Methanamine in the cytosol. Adrenaline Oxidase (EC 1.4.3.4), encoded by mste:MSTE_03859.
- NADH + H+ + 3,4-Dihydroxymandelaldehyde ⇌ 3,4-Dihydroxyphenylethyleneglycol + NAD in the cytosol. 3,4-Dihydroxyphenylglycolaldehyde Reductase (EC 1.1.1.1), encoded by bpe:BP0777 or hya:HY04AAS1_1631 or rha:RHA1_ro06735 or mmv:MYCMA_0521 or miz:BAB75_25760 or toy:FO059_07865 or atu:Atu5240 or msal:DSM43276_04508 or efa:EF0111.
- S-Adenosyl-L-methionine + 3,4-Dihydroxyphenylethyleneglycol ⇌ 3-Methoxy-4-hydroxyphenylethyleneglycol + S-Adenosyl-homocysteine + H+ in the cytosol. S-Adenosyl-L-methionine:catechol O-methyltransferase (EC 2.1.1.6), encoded by miz:BAB75_07100.
- S-Adenosyl-L-methionine + L-Adrenaline ⇌ S-Adenosyl-homocysteine + H+ + L-Metanephrine in the cytosol. Adrenaline O-Methyltransferase (EC 2.1.1.6), encoded by miz:BAB75_07100.
- S-Adenosyl-L-methionine + Dihydroxymandelic acid ⇌ Vanillylmandelic acid + S-Adenosyl-homocysteine + H+ in the cytosol. S-Adenosyl-L-methionine:catechol O-methyltransferase (EC 2.1.1.6), encoded by miz:BAB75_07100.
- S-Adenosyl-L-methionine + Dopamine ⇌ S-Adenosyl-homocysteine + H+ + 3-Methoxytyramine in the cytosol. RXN6666-7 (EC 2.1.1.6), encoded by miz:BAB75_07100.
- S-Adenosyl-L-methionine + Homoprotocatechuate ⇌ Homovanillate + S-Adenosyl-homocysteine + H+ in the cytosol. S-Adenosyl-L-methionine:catechol O-methyltransferase (EC 2.1.1.25, 2.1.1.6), encoded by miz:BAB75_07100.
- S-Adenosyl-L-methionine + Arterenol ⇌ S-Adenosyl-homocysteine + H+ + L-Normetanephrine in the cytosol. Noradrenaline O-Methyltransferase (EC 2.1.1.6), encoded by miz:BAB75_07100.
- L-Normetanephrine + H2O + O2 → 3-Methoxy-4-hydroxyphenylglycolaldehyde + NH3 + H2O2 in the cytosol. Normetanephrine Oxidase (EC 1.4.3.4), encoded by mste:MSTE_03859.
- H2O + NADP + 3-Methoxy-4-hydroxyphenylglycolaldehyde ⇌ Vanillylmandelic acid + NADPH + 2 H+ in the cytosol. 3-Methoxy-4-hydroxyphenylglycolaldehyde:NADP+ oxidoreductase (EC 1.2.1.5), encoded by roa:Pd630_LPD05887.
- 3-Methoxy-4-hydroxyphenylglycolaldehyde + H2O + NAD ⇌ NADH + 2 H+ + Vanillylmandelic acid in the cytosol. 3-Methoxy-4-hydroxyphenylglycolaldehyde:NAD+ oxidoreductase (EC 1.2.1.3, 1.2.1.5), encoded by roa:Pd630_LPD05887.
- 3-Methoxy-4-hydroxyphenylacetaldehyde + H2O + NAD ⇌ Homovanillate + NADH + 2 H+ in the cytosol. 3-Methoxy-4-hydroxyphenylacetaldehyde:NAD+ oxidoreductase (EC 1.2.1.5), encoded by roa:Pd630_LPD05887.
- H2O + NADP + 3-Methoxy-4-hydroxyphenylacetaldehyde ⇌ NADPH + 2 H+ + Homovanillate in the cytosol. 3-Methoxy-4-hydroxyphenylacetaldehyde:NADP+ oxidoreductase (EC 1.2.1.5), encoded by roa:Pd630_LPD05887.
- 3-Methoxytyramine + H2O + O2 → 3-Methoxy-4-hydroxyphenylacetaldehyde + NH3 + H2O2 in the cytosol. 3-Methoxytyramine:Oxygen Oxidoreductase (Deaminating) (Copper-Containing) (EC 1.4.3.4), encoded by mste:MSTE_03859.
- L-Metanephrine + H2O + O2 → H2O2 + Methanamine + 3-Methoxy-4-hydroxyphenylglycolaldehyde in the cytosol. Metanephrine Oxidase (EC 1.4.3.4), encoded by mste:MSTE_03859.
- H2O + NAD + 3,4-Dihydroxymandelaldehyde ⇌ Dihydroxymandelic acid + NADH + 2 H+ in the cytosol. 3,4-Dihydroxyphenylglycolaldehyde Dehydrogenase (EC 1.2.1.3, 1.2.1.5), encoded by roa:Pd630_LPD05887.
- H2O + NADP + 3,4-Dihydroxymandelaldehyde ⇌ NADPH + 2 H+ + Dihydroxymandelic acid in the cytosol. 3,4-Dihydroxymandelaldehyde:NADP+ oxidoreductase (EC 1.2.1.5), encoded by roa:Pd630_LPD05887.
- Dopamine + H2O + O2 → Protocatechuatealdehyde + NH3 + H2O2 in the cytosol. 4-(2-Aminoethyl)-1,2-benzenediol:oxygen (EC 1.4.3.21, 1.4.3.4, 1.4.3.6), encoded by mste:MSTE_03859 or mmv:MYCMA_04515.
- H2O + NAD + Protocatechuatealdehyde ⇌ Homoprotocatechuate + NADH + 2 H+ in the cytosol. 3,4-Dihydroxyphenylacetaldehyde:NAD+ oxidoreductase (EC 1.2.1.29, 1.2.1.3, 1.2.1.5), encoded by roa:Pd630_LPD05887.
- H2O + NADP + Protocatechuatealdehyde ⇌ NADPH + 2 H+ + Homoprotocatechuate in the cytosol. 3,4-Dihydroxyphenylacetaldehyde:NADP+ oxidoreductase (EC 1.2.1.5), encoded by roa:Pd630_LPD05887.
- Tyramine + H2O + O2 → 4-Hydroxyphenylacetaldehyde + NH3 + H2O2 in the cytosol. Tyramine:oxygen oxidoreductase(deaminating)(flavin-containing) (EC 1.4.3.21, 1.4.3.4, 1.4.3.6), encoded by mste:MSTE_03859 or mmv:MYCMA_04515.
- H2O + NADP + 4-Hydroxyphenylacetaldehyde ⇌ 4-Hydroxyphenylacetate + NADPH + 2 H+ in the cytosol. 4-Hydroxyphenylacetaldehyde:NADP+ oxidoreductase (EC 1.2.1.5), encoded by roa:Pd630_LPD05887.
- H2O + NAD + 4-Hydroxyphenylacetaldehyde ⇌ NADH + 2 H+ + 4-Hydroxyphenylacetate in the cytosol. 4-Hydroxyphenylacetaldehyde:NAD+ oxidoreductase (EC 1.2.1.29, 1.2.1.5, 1.2.1.53), encoded by roa:Pd630_LPD05887.
- NADH + H+ + 4-Hydroxyphenylacetaldehyde ⇌ Tyrosol + NAD in the cytosol. 4-Hydroxyphenylethanol:NAD+ oxidoreductase (EC 1.1.1.1, 1.1.1.90), encoded by msao:MYCSP_20490.
- Arterenol + H2O + O2 → NH3 + H2O2 + 3,4-Dihydroxymandelaldehyde in the cytosol. Noradrenaline Oxidase (EC 1.4.3.4), encoded by mste:MSTE_03859.
- Fumarylacetoacetate + H2O → Fumarate + Acetoacetate + H+ in the cytosol. 4-Fumarylacetoacetate fumarylhydrola (EC 3.7.1.2), encoded by bagr:BA6348_10590.
- Maleylpyruvate ⇌ 3-Fumarylpyruvate in the cytosol. 3-Maleylpyruvate cis-trans-isomerase (EC 5.2.1.2, 5.2.1.4), encoded by ica:Intca_3431 or aoi:AORI_6215.
- 5-Carboxy-2-oxohept-3-enedioate + H+ → 2-Hydroxyhepta-2,4-dienedioate + CO2 in the cytosol. 5-Oxopent-3-ene-1,2,5-tricarboxylate carboxy-lyase (EC 4.1.1.68), encoded by sti:Sthe_2803.
- 2-Oxohept-3-enedioate ⇌ 2-Hydroxyhepta-2,4-dienedioate in the cytosol. rxn02885 (EC 5.3.2.M1, 5.3.3.-), encoded by sti:Sthe_2803.
- L-Dopa + O2 → 4-(L-Alanin-3-yl)-2-hydroxy-cis,cis-muconate 6-semialdehyde + H+ in the cytosol. 3,4-Dihydroxy-L-Phenylalanine:Oxygen 4,5-Oxidoreductase (Recyclizing) (EC 1.13.11.-, 1.13.11.29), encoded by mtv:RVBD_0781.

Genes: mste:MSTE_03859, mmv:MYCMA_04515, bagr:BA6348_10590, ica:Intca_3431, aoi:AORI_6215, bpe:BP0777, hya:HY04AAS1_1631, rha:RHA1_ro06735, mmv:MYCMA_0521, miz:BAB75_25760, toy:FO059_07865, atu:Atu5240, msal:DSM43276_04508, efa:EF0111, sti:Sthe_2803, roa:Pd630_LPD05887, msao:MYCSP_20490, mtv:RVBD_0781, miz:BAB75_07100

Subsystem: Tyrosine metabolism